Gut microbiome atlas model msp_0013: Biotin metabolism
Organism: Ruminococcus bicirculans (metagenomic species pangenome msp_0013)
3 reactions.
The model file names no subsystems; reactions are grouped by the subsystem or pathway that their identifiers have in BiGG, VMH, KEGG or MetaCyc, so a group may be only a fragment of its pathway.

1. Biotin:CoA ligase (AMP-forming), EC 6.2.1.11, 6.3.4.9, 6.3.4.10, 6.3.4.11, 6.3.4.15
   PPi + Biotinyl-5-AMP → ATP + H+ + BIOT  (cytosol)

2. S-Adenosyl-L-methionine:8-amino-7-oxononanoate aminotransferase, EC 2.6.1.62
   7-8-Diaminononanoate + S-Adenosyl-4-methylthio-2-oxobutanoate → S-Adenosyl-L-methionine + 8-Amino-7-oxononanoate  (cytosol)

3. Biotinyl-5'-AMP:apo-[carboxylase] ligase (AMP-forming), EC 6.3.4.9, 6.3.4.10, 6.3.4.11, 6.3.4.15
   Biotinyl-5-AMP + Apo-[carboxylase] → AMP + Holo-[carboxylase]  (cytosol)